# Pyruvate metabolism - Candidatus Endomicrobiellum trichonymphae Rs-D17
KEGG pathway eti00620
Organism: Candidatus Endomicrobiellum trichonymphae Rs-D17 (Prokaryotes > Bacteria > Elusimicrobiota > Endomicrobiellum)
The steps and any description are KEGG's general ones. This genome's genes are matched to them by orthology.
Only part of this genome's gene assignments is listed here.
Class: Metabolism > Carbohydrate metabolism

Phosphate acetyltransferase-acetate kinase pathway, acetyl-CoA => acetate (module M00579, complete in this genome)
Step 1: Acetyl-CoA <=> Acetyl phosphate. Acetyl-CoA + Orthophosphate <=> CoA + Acetyl phosphate (R00230, EC 2.3.1.8). Catalysed by phosphate acetyltransferase: pta (RSTT_316).
Step 2: Acetyl phosphate <=> Acetate. ATP + Acetate <=> ADP + Acetyl phosphate (R00315, EC 2.7.2.1). Catalysed by acetate kinase: ackA (RSTT_292).

Further reactions
Pyruvate <=> Acetyl-CoA. 2 Reduced ferredoxin + Acetyl-CoA + CO2 + 2 H+ <=> 2 Oxidized ferredoxin + Pyruvate + CoA (R01196, EC 1.2.7.1, 1.2.7.11). Catalysed by pyruvate ferredoxin oxidoreductase alpha subunit: porA (RSTT_254); pyruvate ferredoxin oxidoreductase beta subunit: porB (RSTT_255); pyruvate ferredoxin oxidoreductase delta subunit: porD (RSTT_253); pyruvate ferredoxin oxidoreductase gamma subunit: porC (RSTT_252); 2-oxoglutarate/2-oxoacid ferredoxin oxidoreductase subunit alpha: korA (RSTT_220); 2-oxoglutarate/2-oxoacid ferredoxin oxidoreductase subunit beta: korB (RSTT_219).
Enzyme N6-(dihydrolipoyl)lysine <=> Enzyme N6-(lipoyl)lysine. Enzyme N6-(dihydrolipoyl)lysine + NAD+ <=> Enzyme N6-(lipoyl)lysine + NADH + H+ (R07618, EC 1.8.1.4). Catalysed by dihydrolipoyl dehydrogenase: pdhD (RSTT_445).
Phosphoenolpyruvate => Pyruvate. ATP + Pyruvate <=> ADP + Phosphoenolpyruvate (R00200, EC 2.7.1.40). Catalysed by pyruvate kinase: pykF (RSTT_661).
(S)-Malate <=> Pyruvate. (S)-Malate + NAD+ <=> Pyruvate + CO2 + NADH + H+ (R00214, EC 1.1.1.38). Catalysed by malate dehydrogenase (oxaloacetate-decarboxylating): sfcA (RSTT_261).
Acetyl-CoA => Malonyl-CoA. ATP + Acetyl-CoA + HCO3- <=> ADP + Orthophosphate + Malonyl-CoA (R00742, EC 6.4.1.2). Catalysed by acetyl-CoA carboxylase, biotin carboxylase subunit: accC (RSTT_164); acetyl-CoA carboxylase carboxyl transferase subunit alpha: accA (RSTT_259); acetyl-CoA carboxylase carboxyl transferase subunit beta: accD (RSTT_369); acetyl-CoA carboxylase biotin carboxyl carrier protein: accB (RSTT_146), accB (RSTT_165).
Acetyl-CoA => alpha-Isopropylmalate. alpha-Isopropylmalate + CoA <=> Acetyl-CoA + 3-Methyl-2-oxobutanoic acid + H2O (R01213, EC 2.3.3.13). Catalysed by 2-isopropylmalate synthase: leuA (RSTT_403), cimA (RSTT_691).
(R)-Lactate => Pyruvate. (R)-Lactate + 2 Ferricytochrome c <=> Pyruvate + 2 Ferrocytochrome c + 2 H+ (R00197, EC 1.1.2.4). Catalysed by D-lactate dehydrogenase (cytochrome): RSTT_271.
Phosphoenolpyruvate => Pyruvate. Nucleoside triphosphate + Pyruvate <=> NDP + Phosphoenolpyruvate (R02320, EC 2.7.1.40). Catalysed by pyruvate kinase: pykF.
Oxaloacetate <=> Phosphoenolpyruvate. GTP + Oxaloacetate <=> GDP + Phosphoenolpyruvate + CO2 (R00431, EC 4.1.1.32). Catalysed by phosphoenolpyruvate carboxykinase (GTP): pckA (RSTT_307).
Oxaloacetate <=> Phosphoenolpyruvate. ITP + Oxaloacetate <=> IDP + Phosphoenolpyruvate + CO2 (R00726, EC 4.1.1.32). Catalysed by phosphoenolpyruvate carboxykinase (GTP): pckA.
(S)-Malate <=> Fumarate. (S)-Malate <=> Fumarate + H2O (R01082, EC 4.2.1.2). Catalysed by fumarate hydratase subunit alpha: fumA (RSTT_262); fumarate hydratase subunit beta: fumB (RSTT_263).
Acetaldehyde <=> Acetyl-CoA. Acetaldehyde + CoA + NAD+ <=> Acetyl-CoA + NADH + H+ (R00228, EC 1.2.1.10). Catalysed by acetaldehyde dehydrogenase / alcohol dehydrogenase: adh_adhE (RSTT_557).
Ethanol <=> Acetaldehyde. Ethanol + NAD+ <=> Acetaldehyde + NADH + H+ (R00754, EC 1.1.1.1). Catalysed by acetaldehyde dehydrogenase / alcohol dehydrogenase: adh_adhE.
(R)-S-Lactoylglutathione => (R)-Lactate. (R)-S-Lactoylglutathione + H2O <=> Glutathione + (R)-Lactate (R01736, EC 3.1.2.6). Catalysed by hydroxyacylglutathione hydrolase: RSTT_620.

Modules complete in this genome
Phosphate acetyltransferase-acetate kinase pathway, acetyl-CoA => acetate (M00579)
Pyruvate oxidation, pyruvate => acetyl-CoA (M00307)
